De Novo Triacylglycerol Biosynthesis TG(22:0/24:1(15Z)/24:1(15Z)) (SMP0077030, PW078046)

Organism: Bos taurus
Category: Metabolic

Summary:
A triglyceride (TG, triacylglycerol, TAG, or triacylglyceride) is an ester derived from glycerol and three fatty acids. Triglycerides are the main constituents of body fat in humans and other animals, as well as vegetable fat. They are also present in the blood to enable the bidirectional transference of adipose fat and blood glucose from the liver, and are a major component of human skin oils (Wikipedia). De novo biosynthesis of triglycerides is also known as the phosphatidic acid pathway, and it is mainly associated with the liver and adipose tissue. All membrane-localized enzymes are coloured dark green in the image. First, dihydroxyacetone phosphate (or glycerone phosphate) from glycolysis is used by the cytosolic enzyme glycerol-3-phosphate dehydrogenase [NAD(+)] to synthesize sn-glycerol 3-phosphate. Second, the mitochondrial outer membrane enzyme glycerol-3-phosphate acyltransferase esterifies an acyl-group to the sn-1 position of sn-glycerol 3-phosphate to form 1-acyl-sn-glycerol 3-phosphate (lysophosphatidic acid or LPA). The next three steps are localized to the endoplasmic reticulum membrane. The enzyme 1-acyl-sn-glycerol-3-phosphate acyltransferase converts LPA into phosphatidic acid (1,2-diacyl-sn-glycerol 3-phosphate) by esterifying an acyl-group to the sn-2 position of the glycerol backbone. Next, magnesium-dependent phosphatidate phosphatase catalyzes the conversion of phosphatidic acid into diacylglycerol. Last, the enzyme diacylglycerol O-acyltransferase synthesizes triacylglycerol from diacylglycerol and a fatty acyl-CoA.

Reactions:
1. NADH + Dihydroxyacetone phosphate + Hydrogen Ion => NAD + Glycerol 3-phosphate; catalyst: Glycerol-3-phosphate dehydrogenase [NAD(+)], cytoplasmic (GPD1)
2. Docosanoyl-CoA + Glycerol 3-phosphate => Coenzyme A + LPA(22:0/0:0); catalyst: Dihydroxyacetone phosphate acyltransferase (GNPAT)
3. Transport: LPA(22:0/0:0) [Mitochondrial Outer Membrane] => LPA(22:0/0:0) [Endoplasmic Reticulum Membrane]
4. Nervonoyl-CoA + LPA(22:0/0:0) => Coenzyme A + PA(22:0/24:1(15Z)); catalyst: 1-acyl-sn-glycerol-3-phosphate acyltransferase alpha (AGPAT1)
5. Water + PA(22:0/24:1(15Z)) => DG(22:0/24:1(15Z)/0:0) + Phosphate; catalyst: Lipin 1 (LPIN1)
6. Nervonoyl-CoA + DG(22:0/24:1(15Z)/0:0) => Coenzyme A + TG(22:0/24:1(15Z)/24:1(15Z)); catalyst: Diacylglycerol O-acyltransferase 1 (DGAT1)

Linked pathways:
Glycolysis via Dihydroxyacetone phosphate

Proteins:
Glycerol-3-phosphate dehydrogenase [NAD(+)], cytoplasmic (GPD1, Q5EA88); Dihydroxyacetone phosphate acyltransferase (GNPAT, A4IF87); Lipin 1 (LPIN1, E1BPE8); Diacylglycerol O-acyltransferase 1 (DGAT1, Q8MK44); 1-acyl-sn-glycerol-3-phosphate acyltransferase alpha (AGPAT1, Q95JH2)

Metabolites:
Coenzyme A; DG(22:0/24:1(15Z)/0:0); Dihydroxyacetone phosphate; Docosanoyl-CoA; Glycerol 3-phosphate; Hydrogen Ion; LPA(22:0/0:0); NAD; NADH; Nervonoyl-CoA; PA(22:0/24:1(15Z)); Phosphate; TG(22:0/24:1(15Z)/24:1(15Z)); Water